Cardiolipin Biosynthesis CL(i-12:0/i-20:0/i-22:0/i-17:0) (SMP0053946, PW054854)

Organism: Homo sapiens
Category: Disease

Steps:
1. NADH + Dihydroxyacetone phosphate + Hydrogen Ion => NAD + Glycerol 3-phosphate; catalyst: Glycerol-3-phosphate dehydrogenase [NAD(+)], cytoplasmic (GPD1)
2. Isododecanoyl-CoA + Glycerol 3-phosphate => Coenzyme A + LPA(i-12:0/0:0); catalyst: Glycerol-3-phosphate acyltransferase 1, mitochondrial (GPAM)
3. LPA(i-12:0/0:0) + Isoeicosanoyl-CoA => Coenzyme A + PA(i-12:0/i-20:0); catalyst: 1-acyl-sn-glycerol-3-phosphate acyltransferase epsilon (AGPAT5)
4. Cytidine triphosphate + PA(i-12:0/i-20:0) => CDP-DG(i-12:0/i-20:0) + Pyrophosphate; catalyst: Phosphatidate cytidylyltransferase 2 (CDS2); EC 2.7.7.41
5. CDP-DG(i-12:0/i-20:0) + Glycerol 3-phosphate => Cytidine monophosphate + PGP(i-12:0/i-20:0); catalyst: CDP-diacylglycerol--glycerol-3-phosphate 3-phosphatidyltransferase, mitochondrial (PGS1); EC 2.7.8.5
6. Water + PGP(i-12:0/i-20:0) => Phosphate + PG(i-12:0/i-20:0); catalyst: Phosphatidylglycerophosphatase and protein-tyrosine phosphatase 1 (PTPMT1)
7. CDP-DG(i-22:0/i-17:0) + PG(i-12:0/i-20:0) => Cytidine monophosphate + CL(i-12:0/i-20:0/i-22:0/i-17:0); catalyst: Cardiolipin synthase (CRLS1)

Linked pathways:
Glycolysis via Dihydroxyacetone phosphate

Proteins:
Phosphatidate cytidylyltransferase 2 (CDS2, O95674); Cardiolipin synthase (CRLS1, Q9UJA2); CDP-diacylglycerol--glycerol-3-phosphate 3-phosphatidyltransferase, mitochondrial (PGS1, Q32NB8); Glycerol-3-phosphate acyltransferase 1, mitochondrial (GPAM, Q9HCL2); Glycerol-3-phosphate dehydrogenase [NAD(+)], cytoplasmic (GPD1, P21695); Phosphatidylglycerophosphatase and protein-tyrosine phosphatase 1 (PTPMT1, Q8WUK0); 1-acyl-sn-glycerol-3-phosphate acyltransferase epsilon (AGPAT5, Q9NUQ2)

Metabolites:
CDP-DG(i-12:0/i-20:0); CDP-DG(i-22:0/i-17:0); CL(i-12:0/i-20:0/i-22:0/i-17:0); Coenzyme A; Cytidine monophosphate; Cytidine triphosphate; Dihydroxyacetone phosphate; Glycerol 3-phosphate; Hydrogen Ion; Isododecanoyl-CoA; Isoeicosanoyl-CoA; LPA(i-12:0/0:0); NAD; NADH; PA(i-12:0/i-20:0); PG(i-12:0/i-20:0); PGP(i-12:0/i-20:0); Phosphate; Pyrophosphate; Water

Summary:
Cardiolipin (CL) is an important component of the inner mitochondrial membrane where it constitutes about 20% of the total lipid composition. It is essential for the optimal function of numerous enzymes that are involved in mitochondrial energy metabolism. (Wikipedia) Cardiolipin biosynthesis occurs mainly in the mitochondria, but there also exists an alternative synthesis route for CDP-diacylglycerol that takes place in the endoplasmic reticulum. This second route may supplement this pathway. All membrane-localized enzymes are coloured dark green in the image. First, dihydroxyacetone phosphate (or glycerone phosphate) from glycolysis is used by the cytosolic enzyme glycerol-3-phosphate dehydrogenase [NAD(+)] to synthesize sn-glycerol 3-phosphate. Second, the mitochondrial outer membrane enzyme glycerol-3-phosphate acyltransferase esterifies an acyl-group to the sn-1 position of sn-glycerol 3-phosphate to form 1-acyl-sn-glycerol 3-phosphate (lysophosphatidic acid or LPA). Third, the enzyme 1-acyl-sn-glycerol-3-phosphate acyltransferase converts LPA into phosphatidic acid (PA or 1,2-diacyl-sn-glycerol 3-phosphate) by esterifying an acyl-group to the sn-2 position of the glycerol backbone. PA is then transferred to the inner mitochondrial membrane to continue cardiolipin synthesis. Fourth, magnesium-dependent phosphatidate cytidylyltransferase catalyzes the conversion of PA into CDP-diacylglycerol. Fifth, CDP-diacylglycerol--glycerol-3-phosphate 3-phosphatidyltransferase synthesizes phosphatidylglycerophosphate (PGP). Sixth, phosphatidylglycerophosphatase and protein-tyrosine phosphatase dephosphorylates PGP to form phosphatidylglycerol (PG). Last, cardiolipin synthase catalyzes the synthesis of cardiolipin by transferring a phosphatidyl group from a second CDP-diacylglycerol to PG. It requires a divalent metal cation cofactor. Newly synthesized cardiolipins undergo remodeling, a process carried out by the enzyme tafazzin. A mutated tafazzin gene disrupts this post-synthetic remodeling and causes Barth syndrome (BTHS), an X-linked human disease (PMID: 16973164). BTHS patients seem to lack acyl specificity and consequently, many potential cardiolipin species can exist (PMID: 16226238).

References:
PMID 16678169, PMID 21173190, PMID 22409430, PMID 18238778, PMID 16460752, PMID 24549054, PMID 7772607, PMID 14702039, PMID 17974005